One subsystem of AGORA2 Escherichia coli KTE21, a genome-scale metabolic model of Escherichia coli KTE21, version 2.01: 9 reactions and 20 genes.

reaction | equation | compartment | EC | gene rule | PMID
N-acetylglutamate synthase | Acetyl-CoA + L-glutamate => N-acetyl-L-glutamate(2-) + CoA + H+ | cytosol | 2.3.1.1 | 1169340.3.3679_1.peg | -
Acetylornithine deacetylase, reversible | N(2)-acetyl-L-ornithine + H2O <=> Acetate + Ornithine | cytosol | 3.5.1.14, 3.5.1.16 | 1169340.3.1941_14.peg or 1169340.3.2525_10.peg or 1169340.3.3500_14.peg or 1169340.3.4384_8.peg | -
Glycine Amidinotransferase, Cytosolic | L-arginine + Glycine <=> guanidinoacetic acid + Ornithine | cytosol | 2.1.4.1 | WE9_RS18985 or WE9_RS05150 or WE9_RS10920 or WE9_RS24970 | -
ornithine carbamoyltransferase | Carbamoyl phosphate + Ornithine <=> L-citrulline + H+ + phosphate | cytosol | 2.1.3.3 | 1169340.3.5537_21.peg | -
Ornithine Decarboxylase | H+ + Ornithine => CO2 + Putrescine | cytosol | 4.1.1.17 | (WE9_RS05875 or WP_001522556.1 or WP_001521263.1 or WE9_RS16660) or (WE9_RS17345 or WP_001521195.1) | -
Spermidine Synthase | S-Adenosylmethioninamine + Putrescine => 5-Methylthioadenosine + H+ + Spermidine | cytosol | 2.5.1.16 | WE9_RS24415 or WP_000818425.1 | -
N-acetyl-g-glutamyl-phosphate reductase | 2-acetamido-5-oxopentanoate + NADP+ + phosphate <=> N-acetyl-L-gamma-glutamyl phosphate(3-) + H+ + NADPH | cytosol | 1.2.1.38 | 1169340.3.5121_5.peg | -
L-Glutamate 5-Semialdehyde Dehydratase (Spontaneous) | L-Glutamate 5-semialdehyde => 1-Pyrroline-5-carboxylate + H2O + H+ | cytosol | - | - | -
L-Glutamine:Pyruvate Aminotransferase | L-glutamine + Pyruvate => 2-oxoglutaramate + L-alanine | cytosol | 2.6.1.15 | WP_000069237.1 | -

Subsystem: Urea cycle